Lipopolysaccharide biosynthesis in Helicobacter pylori (strain 52)
Subsystem of Path2Models BMID000000142835, a genome-scale metabolic model of Helicobacter pylori (strain 52). It holds 20 reactions and 17 genes.
The model assigns no subsystems; reactions are grouped by the KEGG pathway of their KEGG reaction, so a group may be only a fragment of its pathway. Arrows are two-way because the pipeline did not curate directions.

- UDP + D-glucosyllipopolysaccharide <-> 1-acyl-sn-glycero-3-phosphoserine + UDP-D-glucose(2-) in the intracellular. UDPglucose:lipopolysaccharide glucosyltransferase (EC 2.4.1.-, 2.4.1.58), encoded by HPKB_0167 or HPKB_1314. KEGG R01994.
- sedoheptulose 7-phosphate(2-) <-> D-glycero-beta-D-manno-heptose 7-phosphate in the intracellular. D-glycero-beta-D-manno-heptose-7-phosphate aldose-ketose-isomerase (EC 5.3.1.28), encoded by HPKB_0492. KEGG R05645.
- H(+) + D-glycero-beta-D-manno-heptose 1,7-bisphosphate + ADP <-> D-glycero-beta-D-manno-heptose 7-phosphate + ATP in the intracellular. ATP:D-glycero-beta-D-manno-heptose 7-phosphate 1-phosphotransferase (EC 2.7.1.167), encoded by HPKB_0491. KEGG R05646.
- D-glycero-beta-D-manno-heptose 1,7-bisphosphate + H2O <-> D-glycero-beta-D-manno-heptose 1-phosphate + phosphate in the intracellular. D-glycero-beta-D-manno-heptose 1,7-bisphosphate 7-phosphohydrolase (EC 3.1.3.82), encoded by HPKB_0489. KEGG R05647.
- H(+) + D-glycero-beta-D-manno-heptose 1-phosphate + ATP <-> diphosphate(3-) + ADP-D-glycero-D-manno-heptose(2-) in the intracellular. ATP:D-glycero-beta-D-manno-heptose 1-phosphate adenylyltransferase (EC 2.7.7.70), encoded by HPKB_0491. KEGG R05644.
- ADP-D-glycero-D-manno-heptose(2-) <-> ADP-L-glycero-beta-D-manno-heptose in the intracellular. ADP-D-glycero-D-manno-heptose 6-epimerase (EC 5.1.3.20), encoded by HPKB_0490. KEGG R05176.
- H(+) + diphosphate(3-) + CMP-3-deoxy-D-manno-octulosonate <-> CTP(3-) + 3-deoxy-D-manno-octulosonate in the intracellular. CTP:3-deoxy-D-manno-octulosonate cytidylyltransferase (EC 2.7.7.38), encoded by HPKB_0240. KEGG R03351.
- phosphate + 3-deoxy-D-manno-octulosonate <-> 8-phosphonato-3-deoxy-D-manno-oct-2-ulosonate(3-) + H2O in the intracellular. 3-Deoxy-D-manno-octulosonate-8-phosphate 8-phosphohydrolase (EC 3.1.3.45), encoded by HPKB_1493. KEGG R03350.
- D-arabinose 5-phosphate + H2O + phosphoenolpyruvate <-> 8-phosphonato-3-deoxy-D-manno-oct-2-ulosonate(3-) + phosphate in the intracellular. phosphoenolpyruvate:D-arabinose-5-phosphate C-(1-carboxyvinyl)transferase (phosphate-hydrolysing, 2-carboxy-2-oxoethyl-forming) (EC 2.5.1.55, 4.1.2.16), encoded by HPKB_0003. KEGG R03254.
- (KDO)2-(lauroyl)-lipid IVA + holo-[acyl-carrier protein] <-> a dodecanoyl-[acp] + (KDO)2-lipid IVA in the intracellular. R05146 (EC 2.3.1.-), encoded by HPKB_0291. KEGG R05146.
- H(+) + CMP + (KDO)2-lipid IVA <-> (KDO)-lipid IVA + CMP-3-deoxy-D-manno-octulosonate in the intracellular. CMP-3-deoxy-D-manno-oct-2-ulosonate:(KDO)-lipid IVA 3-deoxy-D-manno-oct-2-ulosonate transferase (EC 2.4.99.13), encoded by HPKB_0929. KEGG R05074, R06285.
- H(+) + (KDO)-lipid IVA + CMP <-> lipid IVA(4-) + CMP-3-deoxy-D-manno-octulosonate in the intracellular. CMP-3-deoxy-D-manno-oct-2-ulosonate:lipid IVA 3-deoxy-D-manno-oct-2-ulosonate transferase (EC 2.4.99.12), encoded by HPKB_0929. KEGG R04658.
- H(+) + lipid IVA(4-) + ADP <-> lipid A disaccharide + ATP in the intracellular. ATP:2,3,2',3'-tetrakis(3-hydroxytetradecanoyl)-D-glucosaminyl-beta-D-1,6-glucosaminyl-alpha-phosphate 4-O'-phosphotransferase (EC 2.7.1.130), encoded by HPKB_0335. KEGG R04657.
- H(+) + lipid A disaccharide + UDP <-> UDP-2,3-bis(3-hydroxytetradecanoyl)-D-glucosamine(2-) + lipid X(2-) in the intracellular. UDP-2,3-bis(3-hydroxytetradecanoyl)glucosamine:2,3-bis-(3-hydroxytetradecanoyl)-alpha-D-glucosaminyl-1-phosphate 2,3-bis(3-hydroxytetradecanoyl)-glucosaminyltransferase (EC 2.4.1.182), encoded by HPKB_0482. KEGG R04606.
- 2 H(+) + lipid X(2-) + UMP(2-) <-> UDP-2,3-bis(3-hydroxytetradecanoyl)-D-glucosamine(2-) + H2O in the intracellular. UDP-2,3-bis[(3R)-3-hydroxymyristoyl]-alpha-D-glucosamine 2,3-bis[(3R)-3-hydroxymyristoyl]-beta-D-glucosaminyl 1-phosphate phosphohydrolase (EC 3.6.1.54), encoded by HPKB_0989. KEGG R04549.
- UDP-2,3-bis(3-hydroxytetradecanoyl)-D-glucosamine(2-) + holo-[acyl-carrier protein] <-> (3R)-3-Hydroxytetradecanoyl-[acyl-carrier protein] + UDP-3-O-[(3R)-3-hydroxytetradecanoyl]-D-glucosamine(1-) in the intracellular. (3R)-3-hydroxymyristoyl-[acyl-carrier protein]:UDP-3-O-[(3R)-3-hydroxymyristoyl]-alpha-D-glucosamine N-acetyltransferase (EC 2.3.1.191), encoded by HPKB_0204. KEGG R04550.
- UDP-3-O-[(3R)-3-hydroxytetradecanoyl]-N-acetyl-alpha-D-glucosamine + holo-[acyl-carrier protein] <-> (3R)-3-Hydroxytetradecanoyl-[acyl-carrier protein] + UDP-N-acetyl-alpha-D-glucosamine(2-) in the intracellular. (R)-3-Hydroxytetradecanoly-[acyl-carrier-protein]:UDP-N-acetyl-glucosamine 3-O-(3-hydroxytetradecanoyl)transferase (EC 2.3.1.129), encoded by HPKB_0033. KEGG R04567.
- H2O + UDP-3-O-[(3R)-3-hydroxytetradecanoyl]-N-acetyl-alpha-D-glucosamine <-> UDP-3-O-[(3R)-3-hydroxytetradecanoyl]-D-glucosamine(1-) + acetate in the intracellular. UDP-3-O-[(3R)-3-hydroxymyristoyl]-N-acetylglucosamine amidohydrolase (EC 3.5.1.108), encoded by HPKB_0400. KEGG R04587.
- H2O + D-glycero-alpha-D-manno-heptose 1,7-bisphosphate <-> D-glycero-alpha-D-manno-heptose 1-phosphate + phosphate in the intracellular. D-glycero-alpha-D-manno-heptose 1,7-bisphosphate 7-phosphohydrolase (EC 3.1.3.83), encoded by HPKB_0489. KEGG R09771.
- sedoheptulose 7-phosphate(2-) <-> D-glycero-alpha-D-manno-heptose 7-phosphate in the intracellular. D-glycero-alpha-D-manno-heptose 7-phosphate aldose-ketose-isomerase (EC 5.3.1.28), encoded by HPKB_0492. KEGG R09769.